Organism: Mus musculus
Category: Metabolite Pathway / Metabolic
Propagated by homology from PW034359

## Summary
A triglyceride (TG, triacylglycerol, TAG, or triacylglyceride) is an ester derived from glycerol and three fatty acids. Triglycerides are the main constituents of body fat in humans and other animals, as well as vegetable fat. They are also present in the blood to enable the bidirectional transference of adipose fat and blood glucose from the liver, and are a major component of human skin oils. (Wikipedia) De novo biosynthesis of triglycerides is also known as the phosphatidic acid pathway, and it is mainly associated with the liver and adipose tissue. All membrane-localized enzymes are coloured dark green in the image. First, dihydroxyacetone phosphate (or glycerone phosphate) from glycolysis is used by the cytosolic enzyme glycerol-3-phosphate dehydrogenase [NAD(+)] to synthesize sn-glycerol 3-phosphate. Second, the mitochondrial outer membrane enzyme glycerol-3-phosphate acyltransferase esterifies an acyl-group to the sn-1 position of sn-glycerol 3-phosphate to form 1-acyl-sn-glycerol 3-phosphate (lysophosphatidic acid or LPA). The next three steps are localized to the endoplasmic reticulum membrane. The enzyme 1-acyl-sn-glycerol-3-phosphate acyltransferase converts LPA into phosphatidic acid (1,2-diacyl-sn-glycerol 3-phosphate) by esterifying an acyl-group to the sn-2 position of the glycerol backbone. Next, magnesium-dependent phosphatidate phosphatase catalyzes the conversion of phosphatidic acid into diacylglycerol. Last, the enzyme diacylglycerol O-acyltransferase synthesizes triacylglycerol from diacylglycerol and a fatty acyl-CoA.

## Proteins
Glycerol-3-phosphate dehydrogenase [NAD(+)], cytoplasmic (Gpd1, P13707); Glycerol-3-phosphate dehydrogenase [NAD(+)], cytoplasmic (Gpd1, Q5DTS5); Glycerol-3-phosphate acyltransferase; 1-acyl-sn-glycerol-3-phosphate acyltransferase

## Genes in the diagram
Gpam, Agpat1, Lpin1, Dgat1

## Metabolites
Anteisoheneicosanoyl-CoA; Coenzyme A; DG(19:0/a-21:0/0:0); Dihydroxyacetone phosphate; Docosanoyl-CoA; Glycerol 3-phosphate; Hydrogen Ion; LysoPA(19:0/0:0); NAD; NADH; Nonadecanoyl-CoA; PA(19:0/a-21:0); Phosphate; TG(19:0/a-21:0/22:0); Water

## Reactions among these elements
1. Dihydroxyacetone phosphate + NADH => Glycerol 3-phosphate + NAD; enzyme: Glycerol-3-phosphate dehydrogenase [NAD(+)], cytoplasmic (Gpd1)
2. Nonadecanoyl-CoA + Glycerol 3-phosphate => Coenzyme A + LysoPA(19:0/0:0); enzyme: Glycerol-3-phosphate acyltransferase (Gpam), glycerol-3-phosphate acyltransferase
3. LysoPA(19:0/0:0) + Anteisoheneicosanoyl-CoA => Coenzyme A + PA(19:0/a-21:0); enzyme: 1-Acyl-sn-glycerol-3-phosphate acyltransferase (Agpat2)
4. PA(19:0/a-21:0) + Water => DG(19:0/a-21:0/0:0) + Phosphate; enzyme: Phosphatidate phosphatase (Lpin1)
5. DG(19:0/a-21:0/0:0) + Docosanoyl-CoA => TG(19:0/a-21:0/22:0) + Coenzyme A; enzyme: Diacylglycerol O-acyltransferase

## References
PMID 3027100, PMID 3755721, PMID 3015943, PMID 1721057, PMID 16682971, PMID 16141072, PMID 9299423, PMID 14656967, PMID 15367102, PMID 11792863, PMID 11138012, PMID 9789033

Pathway: De Novo Triacylglycerol Biosynthesis TG(19:0/a-21:0/22:0) (SMP0140459, PW142127)